A KEGG organism pathway
Organism: Xanthomonas sp. CFBP 8445 (Prokaryotes > Bacteria > other Gammaproteobacteria > Xanthomonas)
The steps and any description are KEGG's general ones. This genome's genes are matched to them by orthology.
Only part of this genome's gene assignments is listed here.

## Reaction sequence 1 (genes listed for only part of it)
1) D-Erythrose 4-phosphate <=> 4-Phospho-D-erythronate. Reaction R01825.
2) 4-Phospho-D-erythronate <=> 2-Oxo-3-hydroxy-4-phosphobutanoate. Reaction R04210.
3) 2-Oxo-3-hydroxy-4-phosphobutanoate <=> O-Phospho-4-hydroxy-L-threonine. O-Phospho-4-hydroxy-L-threonine + 2-Oxoglutarate <=> 2-Oxo-3-hydroxy-4-phosphobutanoate + L-Glutamate (R05085, EC 2.6.1.52). Catalysed by phosphoserine aminotransferase: serC (NUG21_09295).
4) O-Phospho-4-hydroxy-L-threonine => 2-Amino-3-oxo-4-phosphonooxybutyrate. O-Phospho-4-hydroxy-L-threonine + NAD+ <=> 2-Amino-3-oxo-4-phosphonooxybutyrate + NADH + H+ (R05681, EC 1.1.1.262). Catalysed by 4-hydroxythreonine-4-phosphate dehydrogenase: pdxA (NUG21_16655).
5) 2-Amino-3-oxo-4-phosphonooxybutyrate => 3-Amino-2-oxopropyl phosphate. 2-Amino-3-oxo-4-phosphonooxybutyrate <=> 3-Amino-2-oxopropyl phosphate + CO2 (R07406, EC 1.1.1.262). Catalysed by 4-hydroxythreonine-4-phosphate dehydrogenase: pdxA.
6) 3-Amino-2-oxopropyl phosphate => Pyridoxine phosphate. Reaction R05838.
7) Pyridoxine phosphate => Pyridoxal phosphate. Pyridoxine phosphate + Oxygen <=> Hydrogen peroxide + Pyridoxal phosphate (R00278, EC 1.4.3.5). Catalysed by pyridoxamine 5'-phosphate oxidase: pdxH (NUG21_06745).

## Further reactions
  O-Phospho-4-hydroxy-L-threonine => 4-Hydroxy-L-threonine. O-Phospho-4-hydroxy-L-threonine + H2O <=> 4-Hydroxy-L-threonine + Orthophosphate (R05086, EC 4.2.3.1). Catalysed by threonine synthase: thrC (NUG21_11190).
  Pyridoxal => Pyridoxal phosphate. ATP + Pyridoxal <=> ADP + Pyridoxal phosphate (R00174, EC 2.7.1.35). Catalysed by pyridoxine kinase: pdxY (NUG21_08790).
  Pyridoxine <=> Pyridoxal. Pyridoxine + Oxygen <=> Pyridoxal + Hydrogen peroxide (R01711, EC 1.4.3.5). Catalysed by pyridoxamine 5'-phosphate oxidase: pdxH.
  Pyridoxine => Pyridoxine phosphate. ATP + Pyridoxine <=> ADP + Pyridoxine phosphate (R01909, EC 2.7.1.35). Catalysed by pyridoxine kinase: pdxY.
  Pyridoxamine phosphate => Pyridoxal phosphate. Pyridoxamine phosphate + H2O + Oxygen <=> Pyridoxal phosphate + Ammonia + Hydrogen peroxide (R00277, EC 1.4.3.5). Catalysed by pyridoxamine 5'-phosphate oxidase: pdxH.
  Pyridoxamine <=> Pyridoxal. Pyridoxamine + H2O + Oxygen <=> Pyridoxal + Ammonia + Hydrogen peroxide (R01710, EC 1.4.3.5). Catalysed by pyridoxamine 5'-phosphate oxidase: pdxH.
  Pyridoxamine => Pyridoxamine phosphate. ATP + Pyridoxamine <=> ADP + Pyridoxamine phosphate (R02493, EC 2.7.1.35). Catalysed by pyridoxine kinase: pdxY.

This pathway is Vitamin B6 metabolism - Xanthomonas sp. CFBP 8445.
KEGG pathway xab00750
Class: Metabolism > Metabolism of cofactors and vitamins
